One subsystem of Generated by homology with MetaCyc database (JunGeng/Microbiota-D3), a genome-scale metabolic model of Lachnospiraceae bacterium: 3 reactions and 1 gene.

1. stachyose synthase
   2 raffinose → stachyose + sucrose  (system)
   Genes: WP_009253835.1

2. verbascose synthase
   2 stachyose → raffinose + verbascose  (system)
   Genes: WP_009253835.1

3. ajugose synthase
   2 verbascose → stachyose + ajugose  (system)
   Genes: WP_009253835.1

Subsystem: ajugose biosynthesis II (galactinol-independent)